Pathway: Metabolic pathways - Skermanella rosea (part 4 of 8)
KEGG pathway sroe01100
Organism: Skermanella rosea (Prokaryotes > Bacteria > Alphaproteobacteria > Skermanella)
Genes are placed on KEGG's reference pathway by orthology. The organism may not use every step.

## Ethylmalonyl pathway (module M00373, partly present)
11. L-Malyl-CoA <=> (S)-Malate. Reaction R10612. No gene is listed for this step.
12. From the product of step 9: Propanoyl-CoA <=> (S)-Methylmalonyl-CoA. ATP + Propanoyl-CoA + HCO3- <=> ADP + Orthophosphate + (S)-Methylmalonyl-CoA (R01859, EC 6.4.1.3). Catalysed by propionyl-CoA carboxylase alpha subunit: JL101_014240.
13. (S)-Methylmalonyl-CoA <=> (R)-Methylmalonyl-CoA. (R)-Methylmalonyl-CoA <=> (S)-Methylmalonyl-CoA (R02765, EC 5.1.99.1). Catalysed by methylmalonyl-CoA/ethylmalonyl-CoA epimerase: mce.
14. (R)-Methylmalonyl-CoA <=> Succinyl-CoA (R00833, EC 5.4.99.2). Catalysed by methylmalonyl-CoA mutase: scpA (JL101_014230); methylmalonyl-CoA mutase, N-terminal domain: JL101_004020; methylmalonyl-CoA mutase, C-terminal domain: JL101_004025.

## Deoxyribonucleotide biosynthesis, ADP/GDP/CDP/UDP => dATP/dGTP/dCTP/dUTP (module M00053, partly present)
1. ADP <=> dADP. dADP + Thioredoxin disulfide + H2O <=> Thioredoxin + ADP (R02017, EC 1.17.4.1). Catalysed by ribonucleoside-diphosphate reductase alpha chain: JL101_006595, JL101_015550.
2. dADP <=> dATP. ATP + dADP <=> ADP + dATP (R01137, EC 2.7.4.6). Catalysed by nucleoside-diphosphate kinase: ndk.
3. New starting compound: GDP <=> dGDP. dGDP + Thioredoxin disulfide + H2O <=> GDP + Thioredoxin (R02019, EC 1.17.4.1). Catalysed by ribonucleoside-diphosphate reductase alpha chain: JL101_006595, JL101_015550.
4. dGDP <=> dGTP. ATP + dGDP <=> ADP + dGTP (R01857, EC 2.7.4.6). Catalysed by nucleoside-diphosphate kinase: ndk.
5. New starting compound: CDP <=> dCDP. dCDP + Thioredoxin disulfide + H2O <=> Thioredoxin + CDP (R02024, EC 1.17.4.1). Catalysed by ribonucleoside-diphosphate reductase alpha chain: JL101_006595, JL101_015550.
6. dCDP <=> dCTP. ATP + dCDP <=> ADP + dCTP (R02326, EC 2.7.4.6). Catalysed by nucleoside-diphosphate kinase: ndk.
7. New starting compound: UDP <=> dUDP. dUDP + Thioredoxin disulfide + H2O <=> Thioredoxin + UDP (R02018, EC 1.17.4.1). Catalysed by ribonucleoside-diphosphate reductase alpha chain: JL101_006595, JL101_015550.
8. dUDP <=> dUTP. ATP + dUDP <=> ADP + dUTP (R02331, EC 2.7.4.6). Catalysed by nucleoside-diphosphate kinase: ndk.

## KDO2-lipid A biosynthesis, Raetz pathway, LpxL-LpxM type (module M00060, partly present)
1. UDP-N-acetyl-alpha-D-glucosamine <=> UDP-3-O-(3-hydroxytetradecanoyl)-N-acetylglucosamine. (3R)-3-Hydroxytetradecanoyl-[acyl-carrier protein] + UDP-N-acetyl-alpha-D-glucosamine <=> Acyl-carrier protein + UDP-3-O-(3-hydroxytetradecanoyl)-N-acetylglucosamine (R04567, EC 2.3.1.129). Catalysed by UDP-N-acetylglucosamine acyltransferase: lpxA (JL101_010810).
2. UDP-3-O-(3-hydroxytetradecanoyl)-N-acetylglucosamine <=> UDP-3-O-(3-hydroxytetradecanoyl)-D-glucosamine. UDP-3-O-(3-hydroxytetradecanoyl)-N-acetylglucosamine + H2O <=> UDP-3-O-(3-hydroxytetradecanoyl)-D-glucosamine + Acetate (R04587, EC 3.5.1.108). Catalysed by UDP-3-O-[3-hydroxymyristoyl] N-acetylglucosamine deacetylase: lpxC (JL101_019535).
3. UDP-3-O-(3-hydroxytetradecanoyl)-D-glucosamine <=> UDP-2,3-bis(3-hydroxytetradecanoyl)glucosamine. UDP-3-O-(3-hydroxytetradecanoyl)-D-glucosamine + (3R)-3-Hydroxytetradecanoyl-[acyl-carrier protein] <=> UDP-2,3-bis(3-hydroxytetradecanoyl)glucosamine + Acyl-carrier protein (R04550, EC 2.3.1.191). Catalysed by UDP-3-O-[3-hydroxymyristoyl] glucosamine N-acyltransferase: lpxD (JL101_010800).
4. UDP-2,3-bis(3-hydroxytetradecanoyl)glucosamine <=> Lipid X. UDP-2,3-bis(3-hydroxytetradecanoyl)glucosamine + H2O <=> UMP + Lipid X (R04549, EC 3.6.1.54). Catalysed by UDP-2,3-diacylglucosamine hydrolase: lpxI (JL101_010815).
5. UDP-2,3-bis(3-hydroxytetradecanoyl)glucosamine + Lipid X <=> Lipid A disaccharide. UDP-2,3-bis(3-hydroxytetradecanoyl)glucosamine + Lipid X <=> UDP + Lipid A disaccharide (R04606, EC 2.4.1.182). Catalysed by lipid-A-disaccharide synthase: lpxB (JL101_010820).
6. Lipid A disaccharide <=> 2,3,2'3'-Tetrakis(3-hydroxytetradecanoyl)-D-glucosaminyl-1,6-beta-D-glucosamine 1,4'-bisphosphate. ATP + Lipid A disaccharide <=> ADP + 2,3,2'3'-Tetrakis(3-hydroxytetradecanoyl)-D-glucosaminyl-1,6-beta-D-glucosamine 1,4'-bisphosphate (R04657, EC 2.7.1.130). Catalysed by tetraacyldisaccharide 4'-kinase: lpxK (JL101_007960).
7. 2,3,2'3'-Tetrakis(3-hydroxytetradecanoyl)-D-glucosaminyl-1,6-beta-D-glucosamine 1,4'-bisphosphate <=> 3-Deoxy-D-manno-octulosonyl-lipid IV(A). 2,3,2'3'-Tetrakis(3-hydroxytetradecanoyl)-D-glucosaminyl-1,6-beta-D-glucosamine 1,4'-bisphosphate + CMP-3-deoxy-D-manno-octulosonate <=> 3-Deoxy-D-manno-octulosonyl-lipid IV(A) + CMP (R04658, EC 2.4.99.12). Catalysed by 3-deoxy-D-manno-octulosonic-acid transferase: JL101_007965.
8. 3-Deoxy-D-manno-octulosonyl-lipid IV(A) <=> KDO2-lipid IVA. 3-Deoxy-D-manno-octulosonyl-lipid IV(A) + CMP-3-deoxy-D-manno-octulosonate <=> KDO2-lipid IVA + CMP (R05074, EC 2.4.99.13). Catalysed by 3-deoxy-D-manno-octulosonic-acid transferase: JL101_007965.
9. KDO2-lipid IVA <=> Lauroyl-KDO2-lipid IV(A). Reaction R05146. No gene is listed for this step.
10. Lauroyl-KDO2-lipid IV(A) <=> KDO2-lipid A. Reaction R05075. No gene is listed for this step.

## Methionine biosynthesis, aspartate => homoserine => methionine (module M00017, partly present)
1. L-Aspartate <=> 4-Phospho-L-aspartate. Reaction R00480 (JL101_020585), as in step 1 of module M00016.
2. 4-Phospho-L-aspartate <=> L-Aspartate 4-semialdehyde. Reaction R02291. No gene is listed for this step.
3. L-Aspartate 4-semialdehyde <=> L-Homoserine. L-Homoserine + NAD+ <=> L-Aspartate 4-semialdehyde + NADH + H+ (R01773, EC 1.1.1.3). Catalysed by homoserine dehydrogenase: JL101_009960. Alternatively: L-Homoserine + NADP+ <=> L-Aspartate 4-semialdehyde + NADPH + H+ (R01775, EC 1.1.1.3). Catalysed by homoserine dehydrogenase: JL101_009960.
4. L-Homoserine <=> O-Succinyl-L-homoserine. Succinyl-CoA + L-Homoserine <=> CoA + O-Succinyl-L-homoserine (R01777, EC 2.3.1.46). Catalysed by homoserine O-acetyltransferase/O-succinyltransferase: JL101_011955, JL101_015620.
5. O-Succinyl-L-homoserine <=> L-Cystathionine. O-Succinyl-L-homoserine + L-Cysteine <=> L-Cystathionine + Succinate (R03260, EC 2.5.1.48). Catalysed by cystathionine gamma-synthase: JL101_013350.
6. From the product of step 3: L-Homoserine <=> O-Phospho-L-homoserine. ATP + L-Homoserine <=> ADP + O-Phospho-L-homoserine (R01771, EC 2.7.1.39). Catalysed by homoserine kinase type II: JL101_024665.
7. O-Phospho-L-homoserine <=> L-Cystathionine. Reaction R13363. No gene is listed for this step.
8. L-Cystathionine <=> L-Homocysteine. L-Cystathionine + H2O <=> L-Homocysteine + Ammonia + Pyruvate (R01286, EC 4.4.1.13). Catalysed by cysteine-S-conjugate beta-lyase: metC (JL101_017985).
9. L-Homocysteine <=> L-Methionine. 5-Methyltetrahydrofolate + L-Homocysteine <=> Tetrahydrofolate + L-Methionine (R00946, EC 2.1.1.13). Catalysed by 5-methyltetrahydrofolate--homocysteine methyltransferase: metH (JL101_005245).

## De novo pyrimidine biosynthesis, glutamine (+ PRPP) => UMP (module M00051, partly present)
1. L-Glutamine <=> Carbamoyl phosphate. 2 ATP + L-Glutamine + HCO3- + H2O <=> 2 ADP + Orthophosphate + L-Glutamate + Carbamoyl phosphate (R00575, EC 6.3.5.5). Catalysed by carbamoyl-phosphate synthase large subunit: carB (JL101_000250); carbamoyl-phosphate synthase small subunit: carA (JL101_013855).
2. Carbamoyl phosphate <=> N-Carbamoyl-L-aspartate. Carbamoyl phosphate + L-Aspartate <=> Orthophosphate + N-Carbamoyl-L-aspartate (R01397, EC 2.1.3.2). Catalysed by aspartate carbamoyltransferase catalytic subunit: JL101_013420, pyrB (JL101_024285).
3. N-Carbamoyl-L-aspartate <=> (S)-Dihydroorotate. (S)-Dihydroorotate + H2O <=> N-Carbamoyl-L-aspartate (R01993, EC 3.5.2.3). Catalysed by dihydroorotase: JL101_013425, pyrC (JL101_019575), allB (JL101_031660).
4. (S)-Dihydroorotate <=> Orotate. (S)-Dihydroorotate + Fumarate <=> Orotate + Succinate (R01867, EC 1.3.98.1). Catalysed by dihydroorotate dehydrogenase (fumarate): JL101_026530. Alternatively: (S)-Dihydroorotate + Quinone <=> Orotate + Hydroquinone (R01868, EC 1.3.5.2). Catalysed by dihydroorotate dehydrogenase: JL101_021890.
5. Orotate + 5-Phospho-alpha-D-ribose 1-diphosphate <=> Orotidine 5'-phosphate. Orotidine 5'-phosphate + Diphosphate <=> Orotate + 5-Phospho-alpha-D-ribose 1-diphosphate (R01870, EC 2.4.2.10). Catalysed by orotate phosphoribosyltransferase: JL101_019570.
6. Orotidine 5'-phosphate <=> UMP. Orotidine 5'-phosphate <=> UMP + CO2 (R00965, EC 4.1.1.23). Catalysed by orotidine-5'-phosphate decarboxylase: pyrF (JL101_020415).

## Formaldehyde assimilation, serine pathway (module M00346, partly present)
1. Glycine <=> L-Serine. Reaction R00945 (JL101_001325), as in step 4 of module M00975.
2. L-Serine <=> Hydroxypyruvate. L-Serine + Glyoxylate <=> Hydroxypyruvate + Glycine (R00588, EC 2.6.1.45). Catalysed by alanine-glyoxylate transaminase / serine-glyoxylate transaminase / serine-pyruvate transaminase: JL101_023880.
3. Hydroxypyruvate <=> D-Glycerate. D-Glycerate + NAD+ <=> Hydroxypyruvate + NADH + H+ (R01388, EC 1.1.1.81). Catalysed by glyoxylate/hydroxypyruvate reductase: JL101_023670.
4. D-Glycerate <=> 2-Phospho-D-glycerate. Reaction R08572. No gene is listed for this step.
5. 2-Phospho-D-glycerate <=> Phosphoenolpyruvate. Reaction R00658 (eno), as in step 9 of module M00001.
6. Phosphoenolpyruvate <=> Oxaloacetate. Reaction R00345 (JL101_019865, ppc), as in step 3 of module M00173.
7. Oxaloacetate <=> (S)-Malate. Reaction R00342 (mdh), as in step 10 of module M00009.
8. (S)-Malate <=> L-Malyl-CoA. Reaction R01256. No gene is listed for this step.
9. L-Malyl-CoA <=> Glyoxylate. Reaction R00473. No gene is listed for this step.
10. Glyoxylate <=> Glycine. Reaction R00588 (JL101_023880), as in step 2 of module M00346.

## Leucine degradation, leucine => acetoacetate + acetyl-CoA (module M00036, partly present)
1. L-Leucine <=> 4-Methyl-2-oxopentanoate. L-Leucine + 2-Oxoglutarate <=> 4-Methyl-2-oxopentanoate + L-Glutamate (R01090, EC 2.6.1.42). Catalysed by branched-chain amino acid aminotransferase: JL101_016325, JL101_034965.
2. 4-Methyl-2-oxopentanoate + Enzyme N6-(lipoyl)lysine => [Dihydrolipoyllysine-residue (2-methylpropanoyl)transferase] S-(3-methylbutanoyl)dihydrolipoyllysine. Reaction R07601 then R07602. No gene is listed for this step.
3. [Dihydrolipoyllysine-residue (2-methylpropanoyl)transferase] S-(3-methylbutanoyl)dihydrolipoyllysine <=> 3-Methylbutanoyl-CoA + Enzyme N6-(dihydrolipoyl)lysine. Reaction R04097. No gene is listed for this step.
4. Enzyme N6-(dihydrolipoyl)lysine <=> Enzyme N6-(lipoyl)lysine. Reaction R07618 (lpdA), as in step 6 of module M00009.
5. From the product of step 3: 3-Methylbutanoyl-CoA <=> 3-Methylcrotonyl-CoA. 3-Methylbutanoyl-CoA + FAD <=> 3-Methylcrotonyl-CoA + FADH2 (R04095, EC 1.3.8.7). Catalysed by acyl-CoA dehydrogenase: JL101_010505.
6. 3-Methylcrotonyl-CoA <=> 3-Methylglutaconyl-CoA. ATP + 3-Methylcrotonyl-CoA + HCO3- <=> ADP + Orthophosphate + 3-Methylglutaconyl-CoA (R04138, EC 6.4.1.4). Catalysed by 3-methylcrotonyl-CoA carboxylase beta subunit: JL101_015890.
7. 3-Methylglutaconyl-CoA <=> (S)-3-Hydroxy-3-methylglutaryl-CoA. (S)-3-Hydroxy-3-methylglutaryl-CoA <=> 3-Methylglutaconyl-CoA + H2O (R02085, EC 4.2.1.18). Catalysed by methylglutaconyl-CoA hydratase: JL101_015885.
8. (S)-3-Hydroxy-3-methylglutaryl-CoA <=> Acetoacetate. (S)-3-Hydroxy-3-methylglutaryl-CoA <=> Acetyl-CoA + Acetoacetate (R01360, EC 4.1.3.4). Catalysed by hydroxymethylglutaryl-CoA lyase: JL101_000470, JL101_032020, JL101_032050.

## Pimeloyl-ACP biosynthesis, BioC-BioH pathway, malonyl-ACP => pimeloyl-ACP (module M00572, partly present)
1. Malonyl-[acyl-carrier protein] <=> Malonyl-[acp] methyl ester. Reaction R09543. No gene is listed for this step.
2. Malonyl-[acp] methyl ester <=> 3-Ketoglutaryl-[acp] methyl ester. Malonyl-[acp] methyl ester + Malonyl-[acyl-carrier protein] <=> 3-Ketoglutaryl-[acp] methyl ester + CO2 + Acyl-carrier protein (R10115, EC 2.3.1.179). Catalysed by 3-oxoacyl-[acyl-carrier-protein] synthase II: fabF.
3. 3-Ketoglutaryl-[acp] methyl ester <=> 3-Hydroxyglutaryl-[acp] methyl ester. Reaction R10116. No gene is listed for this step.
4. 3-Hydroxyglutaryl-[acp] methyl ester <=> Enoylglutaryl-[acp] methyl ester. 3-Hydroxyglutaryl-[acp] methyl ester <=> Enoylglutaryl-[acp] methyl ester + H2O (R10117, EC 4.2.1.59). Catalysed by 3-hydroxyacyl-[acyl-carrier-protein] dehydratase: fabZ.
5. Enoylglutaryl-[acp] methyl ester <=> Glutaryl-[acp] methyl ester. Enoylglutaryl-[acp] methyl ester + NADPH + H+ <=> Glutaryl-[acp] methyl ester + NADP+ (R10118, EC 1.3.1.10). Catalysed by enoyl-[acyl-carrier protein] reductase I: fabI.
6. Glutaryl-[acp] methyl ester <=> 3-Ketopimeloyl-[acp] methyl ester. Glutaryl-[acp] methyl ester + Malonyl-[acyl-carrier protein] <=> 3-Ketopimeloyl-[acp] methyl ester + CO2 + Acyl-carrier protein (R10119, EC 2.3.1.179). Catalysed by 3-oxoacyl-[acyl-carrier-protein] synthase II: fabF.
7. 3-Ketopimeloyl-[acp] methyl ester <=> 3-Hydroxypimeloyl-[acp] methyl ester. Reaction R10120. No gene is listed for this step.
8. 3-Hydroxypimeloyl-[acp] methyl ester <=> Enoylpimeloyl-[acp] methyl ester. 3-Hydroxypimeloyl-[acp] methyl ester <=> Enoylpimeloyl-[acp] methyl ester + H2O (R10121, EC 4.2.1.59). Catalysed by 3-hydroxyacyl-[acyl-carrier-protein] dehydratase: fabZ.
9. Enoylpimeloyl-[acp] methyl ester <=> Pimeloyl-[acyl-carrier protein] methyl ester. Enoylpimeloyl-[acp] methyl ester + NADPH + H+ <=> Pimeloyl-[acyl-carrier protein] methyl ester + NADP+ (R10122, EC 1.3.1.10). Catalysed by enoyl-[acyl-carrier protein] reductase I: fabI.
10. Pimeloyl-[acyl-carrier protein] methyl ester <=> Pimeloyl-[acyl-carrier protein]. Reaction R09725. No gene is listed for this step.

## Siroheme biosynthesis, glutamyl-tRNA => siroheme (module M00846, partly present)
1. L-Glutamyl-tRNA(Glu) <=> (S)-4-Amino-5-oxopentanoate. Reaction R04109 (hemA), as in step 2 of module M00121.
2. (S)-4-Amino-5-oxopentanoate <=> 5-Aminolevulinate. Reaction R02272. No gene is listed for this step.
3. 5-Aminolevulinate <=> Porphobilinogen. Reaction R00036 (hemB), as in step 4 of module M00121.
4. Porphobilinogen <=> Hydroxymethylbilane. Reaction R00084 (hemC), as in step 5 of module M00121.
5. Hydroxymethylbilane <=> Uroporphyrinogen III. Reaction R03165. No gene is listed for this step.
6. Uroporphyrinogen III <=> Precorrin 2. 2 S-Adenosyl-L-methionine + Uroporphyrinogen III <=> 2 S-Adenosyl-L-homocysteine + Precorrin 2 (R03194, EC 2.1.1.107). Catalysed by uroporphyrin-III C-methyltransferase / precorrin-2 dehydrogenase / sirohydrochlorin ferrochelatase: cobA (JL101_013160), cysG (JL101_018670); uroporphyrin-III C-methyltransferase: cobA (JL101_014610), cobA (JL101_026165).
7. Precorrin 2 <=> Sirohydrochlorin. Precorrin 2 + NAD+ <=> Sirohydrochlorin + NADH + H+ (R03947, EC 1.3.1.76). Catalysed by uroporphyrin-III C-methyltransferase / precorrin-2 dehydrogenase / sirohydrochlorin ferrochelatase: cobA, cysG.
8. Sirohydrochlorin <=> Siroheme. Siroheme + 2 H+ <=> Fe2+ + Sirohydrochlorin (R02864, EC 4.99.1.4). Catalysed by uroporphyrin-III C-methyltransferase / precorrin-2 dehydrogenase / sirohydrochlorin ferrochelatase: cobA, cysG.

## Pyrimidine deoxyribonucleotide biosynthesis, UDP => dTTP (module M00938, partly present)
1. UDP <=> dUDP. Reaction R02018 (JL101_006595, JL101_015550), as in step 7 of module M00053.
2. dUDP <=> dUTP. Reaction R02331 (ndk), as in step 8 of module M00053.
3. dUTP <=> dUMP. dUTP + H2O <=> dUMP + Diphosphate (R02100, EC 3.6.1.23). Catalysed by dUTP diphosphatase: dut (JL101_028610).
4. dUMP <=> dTMP. 5,10-Methylenetetrahydrofolate + dUMP + NADPH + H+ <=> Tetrahydrofolate + dTMP + NADP+ (R06613, EC 2.1.1.148). Catalysed by thymidylate synthase (FAD): thyX (JL101_003635).
5. dTMP <=> dTDP. ATP + dTMP <=> ADP + dTDP (R02094, EC 2.7.4.9). Catalysed by dTMP kinase: tmk (JL101_012465).
6. dTDP <=> dTTP. ATP + dTDP <=> ADP + dTTP (R02093, EC 2.7.4.6). Catalysed by nucleoside-diphosphate kinase: ndk.

## Cobalamin biosynthesis, aerobic, uroporphyrinogen III => precorrin 2 => cobyrinate a,c-diamide (module M00925, partly present)
1. Uroporphyrinogen III <=> Precorrin 2. Reaction R03194 (cobA, cysG), as in step 6 of module M00846.
2. Precorrin 2 <=> Precorrin 3A. Reaction R03948. No gene is listed for this step.
3. Precorrin 3A <=> Precorrin 3B. Reaction R05217. No gene is listed for this step.
4. Precorrin 3B <=> Precorrin 4. S-Adenosyl-L-methionine + Precorrin 3B <=> S-Adenosyl-L-homocysteine + Precorrin 4 (R05180, EC 2.1.1.131). Catalysed by cobalt-precorrin 5A hydrolase / cobalt-factor III methyltransferase / precorrin-3B C17-methyltransferase: cobJ (JL101_014590).
5. Precorrin 4 <=> Precorrin 5. S-Adenosyl-L-methionine + Precorrin 4 <=> S-Adenosyl-L-homocysteine + Precorrin 5 (R05181, EC 2.1.1.133). Catalysed by precorrin-4/cobalt-precorrin-4 C11-methyltransferase: cobM (JL101_014595).
6. Precorrin 5 <=> Precorrin 6X. Reaction R05219. No gene is listed for this step.
7. Precorrin 6X <=> Precorrin 6Y. Reaction R05150. No gene is listed for this step.
8. Precorrin 6Y <=> Precorrin 8X. 2 S-Adenosyl-L-methionine + Precorrin 6Y <=> 2 S-Adenosyl-L-homocysteine + Precorrin 8X + CO2 (R05149, EC 2.1.1.132). Catalysed by precorrin-6B C5,15-methyltransferase / cobalt-precorrin-6B C5,C15-methyltransferase: cbiE (JL101_014580).
9. Precorrin 8X <=> Hydrogenobyrinate. Reaction R05177. No gene is listed for this step.
10. Hydrogenobyrinate <=> Hydrogenobyrinate a,c diamide. Hydrogenobyrinate + 2 L-Glutamine + 2 ATP + 2 H2O <=> Hydrogenobyrinate a,c diamide + 2 Orthophosphate + 2 L-Glutamate + 2 ADP (R05224, EC 6.3.5.9). Catalysed by cobyrinic acid a,c-diamide synthase: JL101_014615.
11. Hydrogenobyrinate a,c diamide <=> Cob(II)yrinate a,c diamide. Hydrogenobyrinate a,c diamide + Cobalt ion + ATP + H2O <=> Cob(II)yrinate a,c diamide + Orthophosphate + ADP + H+ (R05227, EC 6.6.1.2). Catalysed by cobaltochelatase CobN: cobN (JL101_014635); cobaltochelatase CobS: cobS (JL101_001775); cobaltochelatase CobT: cobT (JL101_001770).

## NAD biosynthesis, tryptophan => quinolinate => NAD (module M00912, partly present)
1. L-Tryptophan <=> L-Formylkynurenine. L-Tryptophan + Oxygen <=> L-Formylkynurenine (R00678, EC 1.13.11.11). Catalysed by tryptophan 2,3-dioxygenase: kynA (JL101_023960).
2. L-Formylkynurenine <=> L-Kynurenine. L-Formylkynurenine + H2O <=> Formate + L-Kynurenine (R01959, EC 3.5.1.9). Catalysed by arylformamidase: JL101_011920.
3. L-Kynurenine <=> 3-Hydroxy-L-kynurenine. Reaction R01960. No gene is listed for this step.
4. 3-Hydroxy-L-kynurenine <=> 3-Hydroxyanthranilate. 3-Hydroxy-L-kynurenine + H2O <=> 3-Hydroxyanthranilate + L-Alanine (R02668, EC 3.7.1.3). Catalysed by kynureninase: kynU (JL101_023955).
5. 3-Hydroxyanthranilate <=> 2-Amino-3-carboxymuconate semialdehyde. Reaction R02665. No gene is listed for this step.
6. 2-Amino-3-carboxymuconate semialdehyde <=> Quinolinate. Quinolinate + H2O <=> 2-Amino-3-carboxymuconate semialdehyde (R04293). Non-enzymatic.
7. Quinolinate <=> Nicotinate D-ribonucleotide. Nicotinate D-ribonucleotide + Diphosphate + CO2 <=> Quinolinate + 5-Phospho-alpha-D-ribose 1-diphosphate (R03348, EC 2.4.2.19). Catalysed by nicotinate-nucleotide pyrophosphorylase (carboxylating): nadC (JL101_007130).
8. Nicotinate D-ribonucleotide <=> Deamino-NAD+. Reaction R03005. No gene is listed for this step.
9. Deamino-NAD+ <=> NAD+. ATP + Deamino-NAD+ + Ammonia <=> AMP + Diphosphate + NAD+ (R00189, EC 6.3.1.5). Catalysed by NAD+ synthase: JL101_011545. Alternatively: ATP + Deamino-NAD+ + L-Glutamine + H2O <=> AMP + Diphosphate + NAD+ + L-Glutamate (R00257, EC 6.3.5.1). Catalysed by NAD+ synthase (glutamine-hydrolysing): JL101_002130.

## Petrobactin biosynthesis, spermidine => petrobactin (module M01060, partly present)
1. 3-Dehydroshikimate <=> 3,4-Dihydroxybenzoate. 3-Dehydroshikimate <=> 3,4-Dihydroxybenzoate + H2O (R01627, EC 4.2.1.118). Catalysed by 3-dehydroshikimate dehydratase: JL101_010055; 3-dehydroshikimate dehydratase: JL101_034840.
2. 3,4-Dihydroxybenzoate <=> (3,4-Dihydroxybenzoyl)adenylate. ATP + 3,4-Dihydroxybenzoate <=> Diphosphate + (3,4-Dihydroxybenzoyl)adenylate (R12576, EC 6.2.1.62). Catalysed by 3,4-dihydroxybenzoate---[aryl-carrier protein] ligase: JL101_010045.
3. (3,4-Dihydroxybenzoyl)adenylate <=> 3,4-Dihydroxybenzoyl-[aryl-carrier protein]. (3,4-Dihydroxybenzoyl)adenylate + Aryl-carrier protein <=> AMP + 3,4-Dihydroxybenzoyl-[aryl-carrier protein] (R12577, EC 6.2.1.62). Catalysed by 3,4-dihydroxybenzoate---[aryl-carrier protein] ligase: JL101_010045.
4. New starting compound: Spermidine + Citrate <=> N-Citryl-spermidine. Spermidine + Citrate + ATP <=> N-Citryl-spermidine + AMP + Diphosphate (R12596, EC 6.3.2.-). Catalysed by spermidine-citrate ligase: JL101_010035.
5. N-Citryl-spermidine <=> N8,N'8-Citryl-bis(spermidine). N-Citryl-spermidine + Spermidine + ATP <=> N8,N'8-Citryl-bis(spermidine) + AMP + Diphosphate (R12598, EC 6.3.2.-). Catalysed by 3,4-dihydroxybenzoyl-citryl-spermidine/N-citryl-spermidine--spermidine ligase: JL101_010040.
6. N8,N'8-Citryl-bis(spermidine) <=> N1-(3,4-Dihydroxybenzoyl)-N8,N'8-citryl-bis(spermidine). N8,N'8-Citryl-bis(spermidine) + 3,4-Dihydroxybenzoyl-[aryl-carrier protein] <=> N1-(3,4-Dihydroxybenzoyl)-N8,N'8-citryl-bis(spermidine) + Aryl-carrier protein (R12600). Catalysed by petrobactin synthase: JL101_010050.
7. From the product of step 4: N-Citryl-spermidine + 3,4-Dihydroxybenzoyl-[aryl-carrier protein] <=> N1-(3,4-Dihydroxybenzoyl)-N8-citryl spermidine. N-Citryl-spermidine + 3,4-Dihydroxybenzoyl-[aryl-carrier protein] <=> N1-(3,4-Dihydroxybenzoyl)-N8-citryl spermidine + Aryl-carrier protein (R12597). Catalysed by petrobactin synthase: JL101_010050.
8. N1-(3,4-Dihydroxybenzoyl)-N8-citryl spermidine <=> N1-(3,4-Dihydroxybenzoyl)-N8,N'8-citryl-bis(spermidine). N1-(3,4-Dihydroxybenzoyl)-N8-citryl spermidine + Spermidine + ATP <=> N1-(3,4-Dihydroxybenzoyl)-N8,N'8-citryl-bis(spermidine) + AMP + Diphosphate (R12599, EC 6.3.2.-). Catalysed by 3,4-dihydroxybenzoyl-citryl-spermidine/N-citryl-spermidine--spermidine ligase: JL101_010040.
9. N1-(3,4-Dihydroxybenzoyl)-N8,N'8-citryl-bis(spermidine) <=> Petrobactin. N1-(3,4-Dihydroxybenzoyl)-N8,N'8-citryl-bis(spermidine) + 3,4-Dihydroxybenzoyl-[aryl-carrier protein] <=> Petrobactin + Aryl-carrier protein (R12601). Catalysed by petrobactin synthase: JL101_010050.

## Tyrosine degradation, tyrosine => homogentisate (module M00044, partly present)
1. L-Tyrosine <=> 3-(4-Hydroxyphenyl)pyruvate. L-Tyrosine + 2-Oxoglutarate <=> 3-(4-Hydroxyphenyl)pyruvate + L-Glutamate (R00734, EC 2.6.1.1, 2.6.1.9). Catalysed by aspartate aminotransferase: JL101_019615; histidinol-phosphate aminotransferase: hisC.
2. 3-(4-Hydroxyphenyl)pyruvate <=> Homogentisate. 3-(4-Hydroxyphenyl)pyruvate + Oxygen <=> Homogentisate + CO2 (R02521, EC 1.13.11.27). Catalysed by 4-hydroxyphenylpyruvate dioxygenase: hppD (JL101_007980).
3. Homogentisate <=> 4-Maleylacetoacetate. Homogentisate + Oxygen <=> 4-Maleylacetoacetate (R02519, EC 1.13.11.5). Catalysed by homogentisate 1,2-dioxygenase: hmgA (JL101_017280).
4. 4-Maleylacetoacetate <=> 4-Fumarylacetoacetate (R03181, EC 5.2.1.2). Catalysed by maleylacetoacetate isomerase: maiA (JL101_006670).
5. 4-Fumarylacetoacetate <=> Acetoacetate + Fumarate. Acetoacetate + Fumarate <=> 4-Fumarylacetoacetate + H2O (R01364, EC 3.7.1.2). Catalysed by fumarylacetoacetase: fahA (JL101_017275).

## Pyridoxal phosphate biosynthesis, erythrose-4P => pyridoxal-P (module M00124, partly present)
1. D-Erythrose 4-phosphate <=> 4-Phospho-D-erythronate. Reaction R01825. No gene is listed for this step.
2. 4-Phospho-D-erythronate <=> 2-Oxo-3-hydroxy-4-phosphobutanoate. Reaction R04210. No gene is listed for this step.
3. 2-Oxo-3-hydroxy-4-phosphobutanoate <=> O-Phospho-4-hydroxy-L-threonine. O-Phospho-4-hydroxy-L-threonine + 2-Oxoglutarate <=> 2-Oxo-3-hydroxy-4-phosphobutanoate + L-Glutamate (R05085, EC 2.6.1.52). Catalysed by phosphoserine aminotransferase: JL101_008995.
4. O-Phospho-4-hydroxy-L-threonine <=> 2-Amino-3-oxo-4-phosphonooxybutyrate. O-Phospho-4-hydroxy-L-threonine + NAD+ <=> 2-Amino-3-oxo-4-phosphonooxybutyrate + NADH + H+ (R05681, EC 1.1.1.262). Catalysed by 4-hydroxythreonine-4-phosphate dehydrogenase: pdxA (JL101_007495).
5. 2-Amino-3-oxo-4-phosphonooxybutyrate <=> 3-Amino-2-oxopropyl phosphate. 2-Amino-3-oxo-4-phosphonooxybutyrate <=> 3-Amino-2-oxopropyl phosphate + CO2 (R07406, EC 1.1.1.262). Catalysed by 4-hydroxythreonine-4-phosphate dehydrogenase: pdxA.
6. 3-Amino-2-oxopropyl phosphate <=> Pyridoxine phosphate. 3-Amino-2-oxopropyl phosphate + 1-Deoxy-D-xylulose 5-phosphate <=> Pyridoxine phosphate + Orthophosphate + 2 H2O (R05838, EC 2.6.99.2). Catalysed by pyridoxine 5-phosphate synthase: JL101_014090.
7. Pyridoxine phosphate <=> Pyridoxal phosphate. Pyridoxine phosphate + Oxygen <=> Hydrogen peroxide + Pyridoxal phosphate (R00278, EC 1.4.3.5). Catalysed by pyridoxamine 5'-phosphate oxidase: pdxH (JL101_007010).

## Thiamine biosynthesis, prokaryotes, AIR (+ DXP/glycine) => TMP/TPP (module M00895, partly present)
1. Sulfur-carrier protein <=> Adenylyl-[sulfur-carrier protein]. Reaction R07459. No gene is listed for this step.
2. Adenylyl-[sulfur-carrier protein] <=> Thiocarboxy-[sulfur-carrier protein]. Reaction R07461. No gene is listed for this step.
3. New starting compound: Glycine <=> Iminoglycine. Glycine + Oxygen <=> Iminoglycine + Hydrogen peroxide (R07463, EC 1.4.3.19). Catalysed by glycine oxidase: thiO (JL101_002485).
4. 1-Deoxy-D-xylulose 5-phosphate + Iminoglycine + Thiocarboxy-[sulfur-carrier protein] <=> 2-[(2R,5Z)-2-Carboxy-4-methylthiazol-5(2H)-ylidene]ethyl phosphate. Reaction R10247. No gene is listed for this step.
5. 2-[(2R,5Z)-2-Carboxy-4-methylthiazol-5(2H)-ylidene]ethyl phosphate <=> 2-(2-Carboxy-4-methylthiazol-5-yl)ethyl phosphate. Reaction R09977. No gene is listed for this step.
6. New starting compound: Aminoimidazole ribotide <=> 4-Amino-2-methyl-5-(phosphooxymethyl)pyrimidine. Aminoimidazole ribotide + S-Adenosyl-L-methionine <=> 4-Amino-2-methyl-5-(phosphooxymethyl)pyrimidine + 5'-Deoxyadenosine + L-Methionine + Formate + CO (R03472, EC 4.1.99.17). Catalysed by phosphomethylpyrimidine synthase: thiC (JL101_014655).
7. 4-Amino-2-methyl-5-(phosphooxymethyl)pyrimidine <=> 4-Amino-5-hydroxymethyl-2-methylpyrimidine diphosphate. ATP + 4-Amino-2-methyl-5-(phosphooxymethyl)pyrimidine <=> ADP + 4-Amino-5-hydroxymethyl-2-methylpyrimidine diphosphate (R04509, EC 2.7.4.7). Catalysed by hydroxymethylpyrimidine/phosphomethylpyrimidine kinase: thiD (JL101_008955).
8. 4-Amino-5-hydroxymethyl-2-methylpyrimidine diphosphate + 2-(2-Carboxy-4-methylthiazol-5-yl)ethyl phosphate <=> Thiamin monophosphate. 4-Amino-5-hydroxymethyl-2-methylpyrimidine diphosphate + 2-(2-Carboxy-4-methylthiazol-5-yl)ethyl phosphate <=> Thiamin monophosphate + Diphosphate + CO2 (R10712, EC 2.5.1.3). Catalysed by thiamine-phosphate pyrophosphorylase: thiE (JL101_019610).
9. Thiamin monophosphate <=> Thiamin diphosphate. ATP + Thiamin monophosphate <=> ADP + Thiamin diphosphate (R00617, EC 2.7.4.16). Catalysed by thiamine-monophosphate kinase: thiL (JL101_001365).

## Ubiquinone biosynthesis, O2-independent, prokaryotes, chorismate (+ polyprenyl-PP) => ubiquinol (module M00989, partly present)
1. Chorismate <=> 4-Hydroxybenzoate. Reaction R01302. No gene is listed for this step.
2. 4-Hydroxybenzoate + all-trans-Polyprenyl diphosphate <=> 4-Hydroxy-3-polyprenylbenzoate. all-trans-Polyprenyl diphosphate + 4-Hydroxybenzoate <=> 4-Hydroxy-3-polyprenylbenzoate + Diphosphate (R05000, EC 2.5.1.39). Catalysed by 4-hydroxybenzoate polyprenyltransferase: ubiA (JL101_002530).
3. 4-Hydroxy-3-polyprenylbenzoate <=> 2-Polyprenylphenol. 2-Polyprenylphenol + CO2 <=> 4-Hydroxy-3-polyprenylbenzoate (R04985, EC 4.1.1.98). Catalysed by 4-hydroxy-3-polyprenylbenzoate decarboxylase: JL101_002545.
4. 2-Polyprenylphenol <=> 2-Polyprenyl-6-hydroxyphenol. Reaction R13439. No gene is listed for this step.
5. 2-Polyprenyl-6-hydroxyphenol <=> 2-Polyprenyl-6-methoxyphenol. 2-Polyprenyl-6-hydroxyphenol + S-Adenosyl-L-methionine <=> 2-Polyprenyl-6-methoxyphenol + S-Adenosyl-L-homocysteine (R08769, EC 2.1.1.222). Catalysed by 2-polyprenyl-6-hydroxyphenyl methylase / 3-demethylubiquinone-9 3-methyltransferase: ubiG (JL101_020590).
6. 2-Polyprenyl-6-methoxyphenol <=> 2-Methoxy-6-all-trans-polyprenyl-1,4-benzoquinol. Reaction R13440. No gene is listed for this step.
7. 2-Methoxy-6-all-trans-polyprenyl-1,4-benzoquinol <=> 5-Methoxy-2-methyl-3-(all-trans-polyprenyl)benzene-1,4-diol. S-Adenosyl-L-methionine + 2-Methoxy-6-all-trans-polyprenyl-1,4-benzoquinol <=> S-Adenosyl-L-homocysteine + 5-Methoxy-2-methyl-3-(all-trans-polyprenyl)benzene-1,4-diol (R09737, EC 2.1.1.201). Catalysed by demethylmenaquinone methyltransferase / 2-methoxy-6-polyprenyl-1,4-benzoquinol methylase: ubiE (JL101_028630).
8. 5-Methoxy-2-methyl-3-(all-trans-polyprenyl)benzene-1,4-diol <=> 3-Demethylubiquinol. Reaction R13441. No gene is listed for this step.
9. 3-Demethylubiquinol <=> Ubiquinol. S-Adenosyl-L-methionine + 3-Demethylubiquinol <=> S-Adenosyl-L-homocysteine + Ubiquinol (R12657, EC 2.1.1.64). Catalysed by 2-polyprenyl-6-hydroxyphenyl methylase / 3-demethylubiquinone-9 3-methyltransferase: ubiG.

## Methylcitrate cycle (module M00982, partly present)
1. Oxaloacetate + Propanoyl-CoA <=> 2-Methylcitrate. Reaction R00931. No gene is listed for this step.
2. 2-Methylcitrate <=> 2-Methyl-trans-aconitate. Reaction R11263. No gene is listed for this step.
3. 2-Methyl-trans-aconitate <=> (Z)-But-2-ene-1,2,3-tricarboxylate. Reaction R11264. No gene is listed for this step.
4. (Z)-But-2-ene-1,2,3-tricarboxylate <=> (2S,3R)-3-Hydroxybutane-1,2,3-tricarboxylate. (2S,3R)-3-Hydroxybutane-1,2,3-tricarboxylate <=> (Z)-But-2-ene-1,2,3-tricarboxylate + H2O (R04425, EC 4.2.1.99). Catalysed by aconitate hydratase 2 / 2-methylisocitrate dehydratase: acnB; aconitate hydratase A / 2-methylisocitrate dehydratase: acnA.
5. (2S,3R)-3-Hydroxybutane-1,2,3-tricarboxylate <=> Succinate. (2S,3R)-3-Hydroxybutane-1,2,3-tricarboxylate <=> Pyruvate + Succinate (R00409, EC 4.1.3.30). Catalysed by isocitrate/methylisocitrate lyase: aceA.
6. Succinate <=> Fumarate. Reaction R02164 (sdhA, JL101_014470, sdhC, sdhD), as in step 8 of module M00009.
7. Fumarate <=> (S)-Malate. Reaction R01082 (JL101_033970, fumC), as in step 9 of module M00009.
8. (S)-Malate <=> Oxaloacetate. Reaction R00342 (mdh), as in step 10 of module M00009.

## Glucuronate degradation, glucuronate => pyruvate + glyceraldehyde-3P (module M00061, partly present)
1. D-Glucuronate <=> D-Fructuronate (R01482, EC 5.3.1.12). Catalysed by glucuronate isomerase: uxaC (JL101_001125).
2. D-Fructuronate <=> D-Mannonate. D-Mannonate + NAD+ <=> D-Fructuronate + NADH + H+ (R02454, EC 1.1.1.57). Catalysed by fructuronate reductase: JL101_028875.
3. D-Mannonate <=> 2-Dehydro-3-deoxy-D-gluconate. D-Mannonate <=> 2-Dehydro-3-deoxy-D-gluconate + H2O (R05606, EC 4.2.1.8). Catalysed by mannonate dehydratase: uxuA (JL101_028880).
4. 2-Dehydro-3-deoxy-D-gluconate <=> 2-Dehydro-3-deoxy-6-phospho-D-gluconate. Reaction R01541. No gene is listed for this step.
5. 2-Dehydro-3-deoxy-6-phospho-D-gluconate <=> Pyruvate + D-Glyceraldehyde 3-phosphate. Reaction R05605 (eda), as in step 4 of module M00008.

## GABA (gamma-Aminobutyrate) shunt (module M00027, partly present)
1. L-Glutamate <=> 4-Aminobutanoate. Reaction R00261. No gene is listed for this step.
2. 4-Aminobutanoate <=> Succinate semialdehyde. 4-Aminobutanoate + Pyruvate <=> Succinate semialdehyde + L-Alanine (R10178, EC 2.6.1.96). Catalysed by 4-aminobutyrate---pyruvate transaminase: JL101_018685.
